One subsystem of Dyadobacter_sp_SG02 (AuReMe/HoloInteract), a genome-scale metabolic model of Dyadobacter sp. SG02: 21 reactions and 21 genes.

reaction | equation | compartment | EC | gene rule | PMID
alanine--tRNA ligase | a tRNAAla + L-alanine + ATP => an L-alanyl-[tRNAAla] + diphosphate + AMP | cytosol | - | BMW93_RS24170 | -
arginine--tRNA ligase | a tRNAArg + L-arginine + ATP => an L-arginyl-[tRNAArg] + diphosphate + AMP | cytosol | - | BMW93_RS15560 | -
asparagine--tRNA ligase | tRNAAsn + L-asparagine + ATP => an L-asparaginyl-[tRNAAsn] + diphosphate + AMP | cytosol | - | BMW93_RS10585 | -
aspartate--tRNA ligase | tRNAasp + L-aspartate + ATP => an L-aspartyl-[tRNAasp] + diphosphate + AMP | cytosol | - | BMW93_RS20765 | -
cysteine--tRNA ligase | a tRNACys + L-cysteine + ATP => an L-cysteinyl-[tRNACys] + diphosphate + AMP | cytosol | - | BMW93_RS12385 | -
glutamate--tRNA ligase | a tRNAglu + L-glutamate + ATP => an L-glutamyl-[tRNAGlu] + diphosphate + AMP | cytosol | - | BMW93_RS10315 | -
glutamine-tRNA ligase | a tRNAGln + L-glutamine + ATP => an L-glutaminyl-[tRNAGln] + diphosphate + AMP | cytosol | - | BMW93_RS16485 | -
glycine--tRNA ligase | a tRNAGly + glycine + ATP => a glycyl-[tRNAGly] + diphosphate + AMP | cytosol | - | BMW93_RS02815 | -
histidine--tRNA ligase | a tRNAHis + L-histidine + ATP => an L-histidyl-[tRNAHis] + diphosphate + AMP | cytosol | - | BMW93_RS13005 | -
isoleucine--tRNA ligase | a tRNAIle + L-isoleucine + ATP => an L-isoleucyl-[tRNAIle] + diphosphate + AMP | cytosol | - | BMW93_RS31960 | -
leucine--tRNA ligase | a tRNALeu + L-leucine + ATP => an L-leucyl-[tRNALeu] + diphosphate + AMP | cytosol | - | BMW93_RS15780 | -
lysine--tRNA ligase | L-lysine + a tRNALys + ATP => an L-lysyl-[tRNALys] + diphosphate + AMP | cytosol | - | BMW93_RS11865 | -
methionine--tRNA ligase | ATP + L-methionine + elongator tRNAMet => an L-methionyl-[elongator tRNAMet] + diphosphate + AMP | cytosol | - | BMW93_RS08745 | -
phenylalanine--tRNA ligase subunit beta | a tRNAPhe + L-phenylalanine + ATP => an L-phenylalanyl-[tRNAPhe] + diphosphate + AMP | cytosol | - | (BMW93_RS03565) or (BMW93_RS30220) | -
proline--tRNA ligase | a tRNAPro + L-proline + ATP => an L-prolyl-[tRNAPro] + diphosphate + AMP | cytosol | - | BMW93_RS33105 | -
methionine--tRNA ligase | initiator tRNAMet + L-methionine + ATP => an L-methionyl-[initiator tRNAMet] + diphosphate + AMP | cytosol | - | BMW93_RS08745 | -
serine--tRNA ligase | a tRNAser + L-serine + ATP => an L-seryl-[tRNAser] + diphosphate + AMP | cytosol | - | BMW93_RS12820 | -
threonine--tRNA ligase | a tRNAThr + L-threonine + ATP => an L-threonyl-[tRNAThr] + diphosphate + AMP | cytosol | - | BMW93_RS13430 | -
tryptophan--tRNA ligase | L-tryptophan + a tRNATrp + ATP => AMP + diphosphate + an L-tryptophanyl-[tRNATrp] | cytosol | - | BMW93_RS18435 | -
tyrosine--tRNA ligase | a tRNATyr + L-tyrosine + ATP => an L-tyrosyl-[tRNATyr] + diphosphate + AMP | cytosol | - | BMW93_RS22405 | -
valine--tRNA ligase | a tRNAVal + L-valine + ATP => an L-valyl-[tRNAVal] + diphosphate + AMP | cytosol | - | BMW93_RS11465 | -

Subsystem: tRNA charging